mevalonate pathway I in an organism or community that the file does not name
Subsystem of metaCycRxns (SysBioChalmers/RAVEN), a genome-scale metabolic model of an organism or community that the file does not name. It holds 7 reactions.

1. ATP:(R)-mevalonate 5-phosphotransferase (MEVALONATE-KINASE-RXN), EC 2.7.1.36
   ATP + Mevalonic acid ⇌ ADP + 5-phosphomevalonate + H+

2. ATP:(R)-5-phosphomevalonate phosphotransferase (PHOSPHOMEVALONATE-KINASE-RXN), EC 2.7.4.2
   ATP + 5-phosphomevalonate ⇌ ADP + 5-diphosphomevalonate

3. ATP:(R)-5-diphosphomevalonate carboxy-lyase (dehydrating) (DIPHOSPHOMEVALONTE-DECARBOXYLASE-RXN), EC 4.1.1.33
   ATP + 5-diphosphomevalonate → ADP + CO2 + Isopentenyldiphosphate + Phosphate

4. Isopentenyl-diphosphate delta3-delta2-isomerase (IPPISOM-RXN), EC 5.3.3.2
   Isopentenyldiphosphate ⇌ DMAPP

5. (R)-Mevalonate:NADP+ oxidoreductase (CoA acylating) (1.1.1.34-RXN), EC 1.1.1.34
   CoA + Mevalonic acid + 2 NADP ⇌ HMG-CoA + 2 NADPH + 2 H+

6. (S)-3-Hydroxy-3-methylglutaryl-CoA acetoacetyl-CoA-lyase (HYDROXYMETHYLGLUTARYL-COA-SYNTHASE-RXN), EC 2.3.3.10
   Acetoacetyl-CoA + Acetyl-CoA + H2O ⇌ HMG-CoA + CoA + H+

7. Acetyl-CoA:acetyl-CoA C-acetyltransferase (ACETYL-COA-ACETYLTRANSFER-RXN), EC 2.3.1.16, 2.3.1.9
   2 Acetyl-CoA ⇌ Acetoacetyl-CoA + CoA